Transport in Homo sapiens (part 36 of 37)
Subsystem of ecHuman-GEM-integrated (HanhanXioyoge/ECOMAP), a genome-scale metabolic model of Homo sapiens. It holds 7881 reactions and 648 genes.
The model file names no subsystems; reactions are grouped by the subsystem or pathway that their identifiers have in BiGG, VMH, KEGG or MetaCyc, so a group may be only a fragment of its pathway.

reaction | equation | compartment | EC | gene rule | PMID
MAR11691: Transport of 1-Linoleoylglycerophosphoethanolamine (Delta 9, 12), Vescicular | 1-Linoleoylglycerophosphoethanolamine (Delta 9,12) [extracellular] -> 1-Linoleoylglycerophosphoethanolamine (Delta 9,12) [cytosol] | several | 3.6.3.44, 3.6.3.1 | - | -
MAR11624_EXP_2: Transport of 1-Linoleoylglycerophosphoethanolamine (Delta 9, 12) | ATP [cytosol] + H2O [cytosol] + 1-Linoleoylglycerophosphoethanolamine (Delta 9,12) [cytosol] -> ADP [cytosol] + H+ [cytosol] + Pi [cytosol] + 1-Linoleoylglycerophosphoethanolamine (Delta 9,12) [extracellular] | several | 3.6.3.1 | ATP11C | -
MAR11625_EXP_1: Transport of 1-Palmitoylglycerophosphoethanolamine | ATP [cytosol] + H2O [cytosol] + 1-Palmitoylglycerophosphoethanolamine [cytosol] -> ADP [cytosol] + H+ [cytosol] + Pi [cytosol] + 1-Palmitoylglycerophosphoethanolamine [extracellular] | several | 3.6.3.1 | ATP11A | -
MAR11693: Transport of 1-Palmitoylglycerophosphoethanolamine, Vescicular | 1-Palmitoylglycerophosphoethanolamine [extracellular] -> 1-Palmitoylglycerophosphoethanolamine [cytosol] | several | 3.6.3.1 | - | -
MAR11625_EXP_2: Transport of 1-Palmitoylglycerophosphoethanolamine | ATP [cytosol] + H2O [cytosol] + 1-Palmitoylglycerophosphoethanolamine [cytosol] -> ADP [cytosol] + H+ [cytosol] + Pi [cytosol] + 1-Palmitoylglycerophosphoethanolamine [extracellular] | several | 3.6.3.1 | ATP11C | -
MAR11626_EXP_1: Transport of 1-Oleoylglycerophosphoethanolamine (Delta 9) | ATP [cytosol] + H2O [cytosol] + 1-Oleoylglycerophosphoethanolamine (Delta 9) [cytosol] -> ADP [cytosol] + H+ [cytosol] + Pi [cytosol] + 1-Oleoylglycerophosphoethanolamine (Delta 9) [extracellular] | several | 3.6.3.1 | ATP11A | -
MAR11692: Transport of 1-Oleoylglycerophosphoethanolamine (Delta 9), Vescicular | 1-Oleoylglycerophosphoethanolamine (Delta 9) [extracellular] -> 1-Oleoylglycerophosphoethanolamine (Delta 9) [cytosol] | several | 3.6.3.1 | - | -
MAR11626_EXP_2: Transport of 1-Oleoylglycerophosphoethanolamine (Delta 9) | ATP [cytosol] + H2O [cytosol] + 1-Oleoylglycerophosphoethanolamine (Delta 9) [cytosol] -> ADP [cytosol] + H+ [cytosol] + Pi [cytosol] + 1-Oleoylglycerophosphoethanolamine (Delta 9) [extracellular] | several | 3.6.3.1 | ATP11C | -
MAR11627_EXP_1: Transport of 1-Palmitoylglycerophosphocholine | ATP [cytosol] + H2O [cytosol] + 1-Palmitoylglycerophosphocholine [cytosol] -> ADP [cytosol] + H+ [cytosol] + Pi [cytosol] + 1-Palmitoylglycerophosphocholine [extracellular] | several | 3.6.3.44, 3.6.3.1 | ABCB4 | -
MAR11677: Transport of 1-Palmitoylglycerophosphocholine, Vescicular | 1-Palmitoylglycerophosphocholine [extracellular] -> 1-Palmitoylglycerophosphocholine [cytosol] | several | 3.6.3.44, 3.6.3.1 | - | -
MAR11627_EXP_2: Transport of 1-Palmitoylglycerophosphocholine | ATP [cytosol] + H2O [cytosol] + 1-Palmitoylglycerophosphocholine [cytosol] -> ADP [cytosol] + H+ [cytosol] + Pi [cytosol] + 1-Palmitoylglycerophosphocholine [extracellular] | several | 3.6.3.44, 3.6.3.1 | ATP8B1 | -
MAR11627_EXP_3: Transport of 1-Palmitoylglycerophosphocholine | ATP [cytosol] + H2O [cytosol] + 1-Palmitoylglycerophosphocholine [cytosol] -> ADP [cytosol] + H+ [cytosol] + Pi [cytosol] + 1-Palmitoylglycerophosphocholine [extracellular] | several | 3.6.3.44, 3.6.3.1 | ATP8B2 | -
MAR11627_EXP_4: Transport of 1-Palmitoylglycerophosphocholine | ATP [cytosol] + H2O [cytosol] + 1-Palmitoylglycerophosphocholine [cytosol] -> ADP [cytosol] + H+ [cytosol] + Pi [cytosol] + 1-Palmitoylglycerophosphocholine [extracellular] | several | 3.6.3.44, 3.6.3.1 | ABCA1 | -
MAR11627_EXP_5: Transport of 1-Palmitoylglycerophosphocholine | ATP [cytosol] + H2O [cytosol] + 1-Palmitoylglycerophosphocholine [cytosol] -> ADP [cytosol] + H+ [cytosol] + Pi [cytosol] + 1-Palmitoylglycerophosphocholine [extracellular] | several | 3.6.3.44, 3.6.3.1 | ATP10A | -
MAR11628_EXP_1: Transport of 1-Stearoylglycerophosphoethanolamine | ATP [cytosol] + H2O [cytosol] + 1-Stearoylglycerophosphoethanolamine [cytosol] -> ADP [cytosol] + H+ [cytosol] + Pi [cytosol] + 1-Stearoylglycerophosphoethanolamine [extracellular] | several | 3.6.3.1 | ATP11A | -
MAR11694: Transport of 1-Stearoylglycerophosphoethanolamine, Vescicular | 1-Stearoylglycerophosphoethanolamine [extracellular] -> 1-Stearoylglycerophosphoethanolamine [cytosol] | several | 3.6.3.1 | - | -
MAR11628_EXP_2: Transport of 1-Stearoylglycerophosphoethanolamine | ATP [cytosol] + H2O [cytosol] + 1-Stearoylglycerophosphoethanolamine [cytosol] -> ADP [cytosol] + H+ [cytosol] + Pi [cytosol] + 1-Stearoylglycerophosphoethanolamine [extracellular] | several | 3.6.3.1 | ATP11C | -
MAR11630: Transport of Sphingomyelin (D18:0/24:1) | Sm (D18:0/24:1), Sphingomyelin [cytosol] -> Sm (D18:0/24:1), Sphingomyelin [extracellular] | several | - | - | -
MAR11697: Transport of Sphingomyelin (D18:0/24:1) Vescicular Transport | Sm (D18:0/24:1), Sphingomyelin [extracellular] -> Sm (D18:0/24:1), Sphingomyelin [cytosol] | several | 3.6.3.1 | - | -
MAR11696_EXP_1: Transport of Sphingomyelin (D18:0/24:1), Active Transport | ATP [cytosol] + H2O [cytosol] + Sm (D18:0/24:1), Sphingomyelin [cytosol] -> ADP [cytosol] + H+ [cytosol] + Pi [cytosol] + Sm (D18:0/24:1), Sphingomyelin [extracellular] | several | 3.6.3.44 | ABCB1 | -
MAR11696_EXP_2: Transport of Sphingomyelin (D18:0/24:1), Active Transport | ATP [cytosol] + H2O [cytosol] + Sm (D18:0/24:1), Sphingomyelin [cytosol] -> ADP [cytosol] + H+ [cytosol] + Pi [cytosol] + Sm (D18:0/24:1), Sphingomyelin [extracellular] | several | 3.6.3.44 | ABCC1 | -
MAR11631: Transport of Sphingomyelin (D18:1/14:0) | Sm (D18:1/14:0), Sphingomyelin [cytosol] -> Sm (D18:1/14:0), Sphingomyelin [extracellular] | several | - | - | -
MAR11699: Transport of Sphingomyelin (D18:1/14:0), Vescicular Transport | Sm (D18:1/14:0), Sphingomyelin [extracellular] -> Sm (D18:1/14:0), Sphingomyelin [cytosol] | several | 3.6.3.1 | - | -
MAR11698_EXP_1: Transport of Sphingomyelin (D18:1/14:0), Active Transport | ATP [cytosol] + H2O [cytosol] + Sm (D18:1/14:0), Sphingomyelin [cytosol] -> ADP [cytosol] + H+ [cytosol] + Pi [cytosol] + Sm (D18:1/14:0), Sphingomyelin [extracellular] | several | 3.6.3.44 | ABCB1 | -
MAR11698_EXP_2: Transport of Sphingomyelin (D18:1/14:0), Active Transport | ATP [cytosol] + H2O [cytosol] + Sm (D18:1/14:0), Sphingomyelin [cytosol] -> ADP [cytosol] + H+ [cytosol] + Pi [cytosol] + Sm (D18:1/14:0), Sphingomyelin [extracellular] | several | 3.6.3.44 | ABCC1 | -
MAR11632: Transport of Sphingomyelin (D18:1/15:0) | Sm (D18:1/15:0), Sphingomyelin [cytosol] -> Sm (D18:1/15:0), Sphingomyelin [extracellular] | several | - | - | -
MAR11701: Transport of Sphingomyelin (D18:1/15:0), Vescicular Transport | Sm (D18:1/15:0), Sphingomyelin [extracellular] -> Sm (D18:1/15:0), Sphingomyelin [cytosol] | several | 3.6.3.1 | - | -
MAR11700_EXP_1: Transport of Sphingomyelin (D18:1/15:0), Active Transport | ATP [cytosol] + H2O [cytosol] + Sm (D18:1/15:0), Sphingomyelin [cytosol] -> ADP [cytosol] + H+ [cytosol] + Pi [cytosol] + Sm (D18:1/15:0), Sphingomyelin [extracellular] | several | 3.6.3.44 | ABCB1 | -
MAR11700_EXP_2: Transport of Sphingomyelin (D18:1/15:0), Active Transport | ATP [cytosol] + H2O [cytosol] + Sm (D18:1/15:0), Sphingomyelin [cytosol] -> ADP [cytosol] + H+ [cytosol] + Pi [cytosol] + Sm (D18:1/15:0), Sphingomyelin [extracellular] | several | 3.6.3.44 | ABCC1 | -
MAR11633: Transport of Sphingomyelin (D18:1/16:0) | Sm (D18:1/16:0), Sphingomyelin [cytosol] -> Sm (D18:1/16:0), Sphingomyelin [extracellular] | several | - | - | -
MAR11703: Transport of Sphingomyelin (D18:1/16:0), Vescicular Transport | Sm (D18:1/16:0), Sphingomyelin [extracellular] -> Sm (D18:1/16:0), Sphingomyelin [cytosol] | several | 3.6.3.1 | - | -
MAR11702_EXP_1: Transport of Sphingomyelin (D18:1/16:0), Active Transport | ATP [cytosol] + H2O [cytosol] + Sm (D18:1/16:0), Sphingomyelin [cytosol] -> ADP [cytosol] + H+ [cytosol] + Pi [cytosol] + Sm (D18:1/16:0), Sphingomyelin [extracellular] | several | 3.6.3.44 | ABCB1 | -
MAR11702_EXP_2: Transport of Sphingomyelin (D18:1/16:0), Active Transport | ATP [cytosol] + H2O [cytosol] + Sm (D18:1/16:0), Sphingomyelin [cytosol] -> ADP [cytosol] + H+ [cytosol] + Pi [cytosol] + Sm (D18:1/16:0), Sphingomyelin [extracellular] | several | 3.6.3.44 | ABCC1 | -
MAR11634: Transport of Sphingomyelin (D18:1/16:1) | Sm (D18:1/16:1), Sphingomyelin [cytosol] -> Sm (D18:1/16:1), Sphingomyelin [extracellular] | several | - | - | -
MAR11705: Transport of Sphingomyelin (D18:1/16:1), Vescicular Transport | Sm (D18:1/16:1), Sphingomyelin [extracellular] -> Sm (D18:1/16:1), Sphingomyelin [cytosol] | several | 3.6.3.1 | - | -
MAR11704_EXP_1: Transport of Sphingomyelin (D18:1/16:1), Active Transport | ATP [cytosol] + H2O [cytosol] + Sm (D18:1/16:1), Sphingomyelin [cytosol] -> ADP [cytosol] + H+ [cytosol] + Pi [cytosol] + Sm (D18:1/16:1), Sphingomyelin [extracellular] | several | 3.6.3.44 | ABCB1 | -
MAR11704_EXP_2: Transport of Sphingomyelin (D18:1/16:1), Active Transport | ATP [cytosol] + H2O [cytosol] + Sm (D18:1/16:1), Sphingomyelin [cytosol] -> ADP [cytosol] + H+ [cytosol] + Pi [cytosol] + Sm (D18:1/16:1), Sphingomyelin [extracellular] | several | 3.6.3.44 | ABCC1 | -
MAR11635: Transport of Sphingomyelin (D18:1/17:0) | Sm (D18:1/17:0), Sphingomyelin [cytosol] -> Sm (D18:1/17:0), Sphingomyelin [extracellular] | several | 2.3.1.13 | - | -
MAR11707: Transport of Sphingomyelin (D18:1/17:0), Vescicular | Sm (D18:1/17:0), Sphingomyelin [extracellular] -> Sm (D18:1/17:0), Sphingomyelin [cytosol] | several | 3.6.3.1 | - | -
MAR11706_EXP_1: Transport of Sphingomyelin (D18:1/17:0), Active | ATP [cytosol] + H2O [cytosol] + Sm (D18:1/17:0), Sphingomyelin [cytosol] -> ADP [cytosol] + H+ [cytosol] + Pi [cytosol] + Sm (D18:1/17:0), Sphingomyelin [extracellular] | several | 3.6.3.44 | ABCB1 | -
MAR11706_EXP_2: Transport of Sphingomyelin (D18:1/17:0), Active | ATP [cytosol] + H2O [cytosol] + Sm (D18:1/17:0), Sphingomyelin [cytosol] -> ADP [cytosol] + H+ [cytosol] + Pi [cytosol] + Sm (D18:1/17:0), Sphingomyelin [extracellular] | several | 3.6.3.44 | ABCC1 | -
MAR11636: Transport of Sphingomyelin (D18:1/18:0) | Sm (D18:1/18:0), Sphingomyelin [cytosol] -> Sm (D18:1/18:0), Sphingomyelin [extracellular] | several | - | - | -
MAR11709: Transport of Sphingomyelin (D18:1/18:0), Vescicular | Sm (D18:1/18:0), Sphingomyelin [extracellular] -> Sm (D18:1/18:0), Sphingomyelin [cytosol] | several | - | - | -
MAR11708_EXP_1: Transport of Sphingomyelin (D18:1/18:0), Active | ATP [cytosol] + H2O [cytosol] + Sm (D18:1/18:0), Sphingomyelin [cytosol] -> ADP [cytosol] + H+ [cytosol] + Pi [cytosol] + Sm (D18:1/18:0), Sphingomyelin [extracellular] | several | 3.6.3.44 | ABCB1 | -
MAR11708_EXP_2: Transport of Sphingomyelin (D18:1/18:0), Active | ATP [cytosol] + H2O [cytosol] + Sm (D18:1/18:0), Sphingomyelin [cytosol] -> ADP [cytosol] + H+ [cytosol] + Pi [cytosol] + Sm (D18:1/18:0), Sphingomyelin [extracellular] | several | 3.6.3.44 | ABCC1 | -
MAR11637: Transport of Sphingomyelin (D18:1/18:1) | Sm (D18:1/18:1), Sphingomyelin [cytosol] -> Sm (D18:1/18:1), Sphingomyelin [extracellular] | several | - | - | -
MAR11711: Transport of Sphingomyelin (D18:1/18:1), Vescicular | Sm (D18:1/18:1), Sphingomyelin [extracellular] -> Sm (D18:1/18:1), Sphingomyelin [cytosol] | several | - | - | -
MAR11710_EXP_1: Transport of Sphingomyelin (D18:1/18:1), Active | ATP [cytosol] + H2O [cytosol] + Sm (D18:1/18:1), Sphingomyelin [cytosol] -> ADP [cytosol] + H+ [cytosol] + Pi [cytosol] + Sm (D18:1/18:1), Sphingomyelin [extracellular] | several | 3.6.3.44 | ABCB1 | -
MAR11710_EXP_2: Transport of Sphingomyelin (D18:1/18:1), Active | ATP [cytosol] + H2O [cytosol] + Sm (D18:1/18:1), Sphingomyelin [cytosol] -> ADP [cytosol] + H+ [cytosol] + Pi [cytosol] + Sm (D18:1/18:1), Sphingomyelin [extracellular] | several | 3.6.3.44 | ABCC1 | -
MAR11638: Transport of Sphingomyelin (D18:1/20:0) | Sm (D18:1/20:0), Sphingomyelin [cytosol] -> Sm (D18:1/20:0), Sphingomyelin [extracellular] | several | - | - | -
MAR11713: Transport of Sphingomyelin (D18:1/20:0), Vescicular | Sm (D18:1/20:0), Sphingomyelin [extracellular] -> Sm (D18:1/20:0), Sphingomyelin [cytosol] | several | - | - | -
MAR11712_EXP_1: Transport of Sphingomyelin (D18:1/20:0), Active | ATP [cytosol] + H2O [cytosol] + Sm (D18:1/20:0), Sphingomyelin [cytosol] -> ADP [cytosol] + H+ [cytosol] + Pi [cytosol] + Sm (D18:1/20:0), Sphingomyelin [extracellular] | several | 3.6.3.44 | ABCB1 | -
MAR11712_EXP_2: Transport of Sphingomyelin (D18:1/20:0), Active | ATP [cytosol] + H2O [cytosol] + Sm (D18:1/20:0), Sphingomyelin [cytosol] -> ADP [cytosol] + H+ [cytosol] + Pi [cytosol] + Sm (D18:1/20:0), Sphingomyelin [extracellular] | several | 3.6.3.44 | ABCC1 | -
MAR11639: Transport of Sphingomyelin (D18:1/20:1) | Sm (D18:1/20:1), Sphingomyelin [cytosol] -> Sm (D18:1/20:1), Sphingomyelin [extracellular] | several | - | - | -
MAR11715: Transport of Sphingomyelin (D18:1/20:1), Vescicular | Sm (D18:1/20:1), Sphingomyelin [extracellular] -> Sm (D18:1/20:1), Sphingomyelin [cytosol] | several | - | - | -
MAR11714_EXP_1: Transport of Sphingomyelin (D18:1/20:1), Active | ATP [cytosol] + H2O [cytosol] + Sm (D18:1/20:1), Sphingomyelin [cytosol] -> ADP [cytosol] + H+ [cytosol] + Pi [cytosol] + Sm (D18:1/20:1), Sphingomyelin [extracellular] | several | 3.6.3.44 | ABCB1 | -
MAR11714_EXP_2: Transport of Sphingomyelin (D18:1/20:1), Active | ATP [cytosol] + H2O [cytosol] + Sm (D18:1/20:1), Sphingomyelin [cytosol] -> ADP [cytosol] + H+ [cytosol] + Pi [cytosol] + Sm (D18:1/20:1), Sphingomyelin [extracellular] | several | 3.6.3.44 | ABCC1 | -
MAR11640: Transport of Sphingomyelin (D18:1/21:0) | Sm (D18:1/21:0), Sphingomyelin [cytosol] -> Sm (D18:1/21:0), Sphingomyelin [extracellular] | several | - | - | -
MAR11717: Transport of Sphingomyelin (D18:1/21:0), Vescicular | Sm (D18:1/21:0), Sphingomyelin [extracellular] -> Sm (D18:1/21:0), Sphingomyelin [cytosol] | several | - | - | -
MAR11716_EXP_1: Transport of Sphingomyelin (D18:1/21:0), Active | ATP [cytosol] + H2O [cytosol] + Sm (D18:1/21:0), Sphingomyelin [cytosol] -> ADP [cytosol] + H+ [cytosol] + Pi [cytosol] + Sm (D18:1/21:0), Sphingomyelin [extracellular] | several | 3.6.3.44 | ABCB1 | -
MAR11716_EXP_2: Transport of Sphingomyelin (D18:1/21:0), Active | ATP [cytosol] + H2O [cytosol] + Sm (D18:1/21:0), Sphingomyelin [cytosol] -> ADP [cytosol] + H+ [cytosol] + Pi [cytosol] + Sm (D18:1/21:0), Sphingomyelin [extracellular] | several | 3.6.3.44 | ABCC1 | -
MAR11641: Transport of Sphingomyelin (D18:1/22:0) | Sm (D18:1/22:0), Sphingomyelin [cytosol] -> Sm (D18:1/22:0), Sphingomyelin [extracellular] | several | - | - | -
MAR11719: Transport of Sphingomyelin (D18:1/22:0), Vescicular Transport | Sm (D18:1/22:0), Sphingomyelin [extracellular] -> Sm (D18:1/22:0), Sphingomyelin [cytosol] | several | - | - | -
MAR11718_EXP_1: Transport of Sphingomyelin (D18:1/22:0), Active Transport | ATP [cytosol] + H2O [cytosol] + Sm (D18:1/22:0), Sphingomyelin [cytosol] -> ADP [cytosol] + H+ [cytosol] + Pi [cytosol] + Sm (D18:1/22:0), Sphingomyelin [extracellular] | several | 3.6.3.44 | ABCB1 | -
MAR11718_EXP_2: Transport of Sphingomyelin (D18:1/22:0), Active Transport | ATP [cytosol] + H2O [cytosol] + Sm (D18:1/22:0), Sphingomyelin [cytosol] -> ADP [cytosol] + H+ [cytosol] + Pi [cytosol] + Sm (D18:1/22:0), Sphingomyelin [extracellular] | several | 3.6.3.44 | ABCC1 | -
MAR11642: Transport of Sphingomyelin (D18:1/22:1) | Sm (D18:1/22:1), Sphingomyelin [cytosol] -> Sm (D18:1/22:1), Sphingomyelin [extracellular] | several | 2.3.1.13 | - | -
MAR11721: Transport of Sphingomyelin (D18:1/22:1), Vescicular | Sm (D18:1/22:1), Sphingomyelin [extracellular] -> Sm (D18:1/22:1), Sphingomyelin [cytosol] | several | - | - | -
MAR11720_EXP_1: Transport of Sphingomyelin (D18:1/22:1), Active | ATP [cytosol] + H2O [cytosol] + Sm (D18:1/22:1), Sphingomyelin [cytosol] -> ADP [cytosol] + H+ [cytosol] + Pi [cytosol] + Sm (D18:1/22:1), Sphingomyelin [extracellular] | several | 3.6.3.44 | ABCB1 | -
MAR11720_EXP_2: Transport of Sphingomyelin (D18:1/22:1), Active | ATP [cytosol] + H2O [cytosol] + Sm (D18:1/22:1), Sphingomyelin [cytosol] -> ADP [cytosol] + H+ [cytosol] + Pi [cytosol] + Sm (D18:1/22:1), Sphingomyelin [extracellular] | several | 3.6.3.44 | ABCC1 | -
MAR11643: Transport of Sphingomyelin (D18:1/23:0) | Sm (D18:1/23:0), Sphingomyelin [cytosol] -> Sm (D18:1/23:0), Sphingomyelin [extracellular] | several | - | - | -
MAR11723: Transport of Sphingomyelin (D18:1/23:0), Vescicular | Sm (D18:1/23:0), Sphingomyelin [extracellular] -> Sm (D18:1/23:0), Sphingomyelin [cytosol] | several | - | - | -
MAR11722_EXP_1: Transport of Sphingomyelin (D18:1/23:0), Active | ATP [cytosol] + H2O [cytosol] + Sm (D18:1/23:0), Sphingomyelin [cytosol] -> ADP [cytosol] + H+ [cytosol] + Pi [cytosol] + Sm (D18:1/23:0), Sphingomyelin [extracellular] | several | 3.6.3.44 | ABCB1 | -
MAR11722_EXP_2: Transport of Sphingomyelin (D18:1/23:0), Active | ATP [cytosol] + H2O [cytosol] + Sm (D18:1/23:0), Sphingomyelin [cytosol] -> ADP [cytosol] + H+ [cytosol] + Pi [cytosol] + Sm (D18:1/23:0), Sphingomyelin [extracellular] | several | 3.6.3.44 | ABCC1 | -
MAR11644: Transport of Sphingomyelin (D18:0/24:0) | Sm (D18:0/24:0), Sphingomyelin [cytosol] -> Sm (D18:0/24:0), Sphingomyelin [extracellular] | several | - | - | -
MAR11725: Transport of Sphingomyelin (D18:0/24:0), Vescicular Transport | Sm (D18:0/24:0), Sphingomyelin [extracellular] -> Sm (D18:0/24:0), Sphingomyelin [cytosol] | several | - | - | -
MAR11724_EXP_1: Transport of Sphingomyelin (D18:0/24:0), Active Transport | ATP [cytosol] + H2O [cytosol] + Sm (D18:0/24:0), Sphingomyelin [cytosol] -> ADP [cytosol] + H+ [cytosol] + Pi [cytosol] + Sm (D18:0/24:0), Sphingomyelin [extracellular] | several | 3.6.3.44 | ABCB1 | -
MAR11724_EXP_2: Transport of Sphingomyelin (D18:0/24:0), Active Transport | ATP [cytosol] + H2O [cytosol] + Sm (D18:0/24:0), Sphingomyelin [cytosol] -> ADP [cytosol] + H+ [cytosol] + Pi [cytosol] + Sm (D18:0/24:0), Sphingomyelin [extracellular] | several | 3.6.3.44 | ABCC1 | -
MAR11645: Transport of Sphingomyelin (D18:0/25:0) | Sm (D18:0/25:0), Sphingomyelin [cytosol] -> Sm (D18:0/25:0), Sphingomyelin [extracellular] | several | - | - | -
MAR11727: Transport of Sphingomyelin (D18:0/25:0), Vescicular Transport | Sm (D18:0/25:0), Sphingomyelin [extracellular] -> Sm (D18:0/25:0), Sphingomyelin [cytosol] | several | - | - | -
MAR11726_EXP_1: Transport of Sphingomyelin (D18:0/25:0), Active Transport | ATP [cytosol] + H2O [cytosol] + Sm (D18:0/25:0), Sphingomyelin [cytosol] -> ADP [cytosol] + H+ [cytosol] + Pi [cytosol] + Sm (D18:0/25:0), Sphingomyelin [extracellular] | several | 3.6.3.44 | ABCB1 | -
MAR11726_EXP_2: Transport of Sphingomyelin (D18:0/25:0), Active Transport | ATP [cytosol] + H2O [cytosol] + Sm (D18:0/25:0), Sphingomyelin [cytosol] -> ADP [cytosol] + H+ [cytosol] + Pi [cytosol] + Sm (D18:0/25:0), Sphingomyelin [extracellular] | several | 3.6.3.44 | ABCC1 | -
MAR11728: Transport of 2-Hydroxy-Isocaproate, Extracellular, Uptake | 2-Hydroxy-Isocaproate [extracellular] -> 2-Hydroxy-Isocaproate [cytosol] | several | 3.6.3.44 | - | -
MAR11729: Transport of 2-Hydroxy-Isocaproate, Extracellular, Secretion | 2-Hydroxy-Isocaproate [cytosol] -> 2-Hydroxy-Isocaproate [extracellular] | several | - | - | -
MAR11775: Facilitated Diffusion via Aquaporin into Extracellular Space | methylamine [cytosol] <-> methylamine [extracellular] | several | 3.6.3.44 | AQP8 | -
MAR11803: Transport via Proton Antiport (Ammonium Transporter Rh Type C Or Type B) into Extracellular Space | H+ [cytosol] + methylamine [extracellular] -> H+ [extracellular] + methylamine [cytosol] | several | - | RHBG or RHCG | -
MAR11803_REV: Transport via Proton Antiport (Ammonium Transporter Rh Type C Or Type B) into Extracellular Space (reversible) | H+ [extracellular] + methylamine [cytosol] -> H+ [cytosol] + methylamine [extracellular] | several | - | RHBG or RHCG | -
MAR11780: 2-Hydroxyphenylacetate Proton Symport, Cytosol | 2-hydroxyphenylacetate [cytosol] + H+ [cytosol] -> 2-hydroxyphenylacetate [extracellular] + H+ [extracellular] | several | 3.6.3.44 | SLC16A1 | -
MAR11780_REV: 2-Hydroxyphenylacetate Proton Symport, Cytosol (reversible) | 2-hydroxyphenylacetate [extracellular] + H+ [extracellular] -> 2-hydroxyphenylacetate [cytosol] + H+ [cytosol] | several | 3.6.3.44 | SLC16A1 | -
MAR11783: Facilitated Diffusion Through Uniport Oct2 into Extracellular Space | N-methylsalsolinol [cytosol] <-> N-methylsalsolinol [extracellular] | several | - | SLC22A2 | -
MAR11790_REV: Transport by Pmat Transporter into Extracellular Space (reversible) | H+ [extracellular] + N-methylsalsolinol [extracellular] -> H+ [cytosol] + N-methylsalsolinol [cytosol] | several | 3.6.3.44 | SLC29A4 | -
MAR11790: Transport by Pmat Transporter into Extracellular Space | H+ [cytosol] + N-methylsalsolinol [cytosol] -> H+ [extracellular] + N-methylsalsolinol [extracellular] | several | 3.6.3.44 | SLC29A4 | -
MAR11788: Tyraminium Proton Symport, Cytosol | H+ [cytosol] + tyramine [cytosol] -> H+ [extracellular] + tyramine [extracellular] | several | 3.6.3.44 | SLC29A4 | -
MAR11788_REV: Tyraminium Proton Symport, Cytosol (reversible) | H+ [extracellular] + tyramine [extracellular] -> H+ [cytosol] + tyramine [cytosol] | several | 3.6.3.44 | SLC29A4 | -
MAR11806: Tyraminium Transport, Cytosol | tyramine [cytosol] <-> tyramine [extracellular] | several | 3.6.3.44 | SLC22A2 or SLC22A3 or SLC22A1 | -
MAR11789: Tryptaminium Transport, Cytosol | H+ [cytosol] + tryptamine [cytosol] -> H+ [extracellular] + tryptamine [extracellular] | several | - | SLC29A4 | -
MAR11789_REV: Tryptaminium Transport, Cytosol (reversible) | H+ [extracellular] + tryptamine [extracellular] -> H+ [cytosol] + tryptamine [cytosol] | several | - | SLC29A4 | -
MAR11815: Transport As Vitamin D | calcitriol [extracellular] -> calcitriol [cytosol] | several | - | NPC1L1 or SCARB1 or CD36 | -
MAR11964: Assumed Passive Diffusion into Extracellular Space | calcitriol [cytosol] -> calcitriol [extracellular] | several | - | - | -
MAR11890: Transport of 3-Iodo-L-Tyrosine | 3-iodo-L-tyrosine [cytosol] + Na+ [extracellular] -> 3-iodo-L-tyrosine [extracellular] + Na+ [cytosol] | several | - | - | -
MAR11890_REV: Transport of 3-Iodo-L-Tyrosine (reversible) | 3-iodo-L-tyrosine [extracellular] + Na+ [cytosol] -> 3-iodo-L-tyrosine [cytosol] + Na+ [extracellular] | several | - | - | -
MAR11892: Transport of 3, 5-Diiodo-L-Tyrosine | 3,5-diiodo-L-tyrosine [cytosol] + Na+ [extracellular] -> 3,5-diiodo-L-tyrosine [extracellular] + Na+ [cytosol] | several | - | - | -
MAR11892_REV: Transport of 3, 5-Diiodo-L-Tyrosine (reversible) | 3,5-diiodo-L-tyrosine [extracellular] + Na+ [cytosol] -> 3,5-diiodo-L-tyrosine [cytosol] + Na+ [extracellular] | several | - | - | -
MAR11986: Transport of Apo B, Extracellular | apoB100 [cytosol] -> apoB100 [extracellular] | several | - | - | -
MAR11988: Transport of Apo B, Extracellular | apoB100 [extracellular] -> apoB100 [cytosol] | several | - | - | -
MAR11989: Transport of Apo C1, Extracellular | apoC1 [cytosol] -> apoC1 [extracellular] | several | - | - | -
MAR11991: Transport of Apo C1, Extracellular | apoC1 [extracellular] -> apoC1 [cytosol] | several | - | - | -
MAR11992: Transport of Apo C2, Extracellular | apoC2 [cytosol] -> apoC2 [extracellular] | several | - | - | -
MAR11994: Transport of Apo C2, Extracellular | apoC2 [extracellular] -> apoC2 [cytosol] | several | - | - | -
MAR11995: Transport of Apo C3, Extracellular | apoC3 [cytosol] -> apoC3 [extracellular] | several | - | - | -
MAR11997: Transport of Apo C3, Extracellular | apoC3 [extracellular] -> apoC3 [cytosol] | several | - | - | -
MAR11998: Transport of Apo E, Extracellular | apoE [cytosol] -> apoE [extracellular] | several | - | - | -
MAR12000: Transport of Apo E, Extracellular | apoE [extracellular] -> apoE [cytosol] | several | - | - | -
MAR12157_EXP_1: 3-dehydro-lithocholic acid ABC bile acid transporter | ATP [cytosol] + H2O [cytosol] + 3-dehydro-Lithocholate [cytosol] -> ADP [cytosol] + H+ [cytosol] + Pi [cytosol] + 3-dehydro-Lithocholate [extracellular] | several | - | ABCC2 | -
MAR12159: 3-dehydro-lithocholic acid transport via bicarbonate countertransport | HCO3- [cytosol] + 3-dehydro-Lithocholate [extracellular] -> HCO3- [extracellular] + 3-dehydro-Lithocholate [cytosol] | several | - | SLCO1B3 or SLCO1B1 or SLC51A or SLC51B | -
MAR12157_EXP_2: 3-dehydro-lithocholic acid ABC bile acid transporter | ATP [cytosol] + H2O [cytosol] + 3-dehydro-Lithocholate [cytosol] -> ADP [cytosol] + H+ [cytosol] + Pi [cytosol] + 3-dehydro-Lithocholate [extracellular] | several | - | ABCB11 | -
MAR12160: 3-dehydro-lithocholic acid transport via sodium cotransport | 2 Na+ [extracellular] + 3-dehydro-Lithocholate [extracellular] -> 2 Na+ [cytosol] + 3-dehydro-Lithocholate [cytosol] | several | - | SLC10A1 or SLC10A2 | -
MAR12157_EXP_3: 3-dehydro-lithocholic acid ABC bile acid transporter | ATP [cytosol] + H2O [cytosol] + 3-dehydro-Lithocholate [cytosol] -> ADP [cytosol] + H+ [cytosol] + Pi [cytosol] + 3-dehydro-Lithocholate [extracellular] | several | - | ABCC3 | -
MAR12161_EXP_1: 7-Dehydrochenodeoxycholic acid ABC bile acid transporter | ATP [cytosol] + H2O [cytosol] + 7-Dehydrochenodeoxycholic acid; 7oxo-3alpha-hydroxy-5beta-cholan-24-oic acid [cytosol] -> ADP [cytosol] + H+ [cytosol] + Pi [cytosol] + 7-Dehydrochenodeoxycholic acid; 7oxo-3alpha-hydroxy-5beta-cholan-24-oic acid [extracellular] | several | - | ABCC2 | -
MAR12162: 7-Dehydrochenodeoxycholic acid transport via bicarbonate countertransport | HCO3- [cytosol] + 7-Dehydrochenodeoxycholic acid; 7oxo-3alpha-hydroxy-5beta-cholan-24-oic acid [extracellular] -> HCO3- [extracellular] + 7-Dehydrochenodeoxycholic acid; 7oxo-3alpha-hydroxy-5beta-cholan-24-oic acid [cytosol] | several | - | SLCO1B3 or SLCO1B1 or SLC51A or SLC51B | -
MAR12161_EXP_2: 7-Dehydrochenodeoxycholic acid ABC bile acid transporter | ATP [cytosol] + H2O [cytosol] + 7-Dehydrochenodeoxycholic acid; 7oxo-3alpha-hydroxy-5beta-cholan-24-oic acid [cytosol] -> ADP [cytosol] + H+ [cytosol] + Pi [cytosol] + 7-Dehydrochenodeoxycholic acid; 7oxo-3alpha-hydroxy-5beta-cholan-24-oic acid [extracellular] | several | - | ABCB11 | -
MAR12163: 7-Dehydrochenodeoxycholic acid transport via sodium cotransport | 2 Na+ [extracellular] + 7-Dehydrochenodeoxycholic acid; 7oxo-3alpha-hydroxy-5beta-cholan-24-oic acid [extracellular] -> 2 Na+ [cytosol] + 7-Dehydrochenodeoxycholic acid; 7oxo-3alpha-hydroxy-5beta-cholan-24-oic acid [cytosol] | several | - | SLC10A1 or SLC10A2 | -
MAR12161_EXP_3: 7-Dehydrochenodeoxycholic acid ABC bile acid transporter | ATP [cytosol] + H2O [cytosol] + 7-Dehydrochenodeoxycholic acid; 7oxo-3alpha-hydroxy-5beta-cholan-24-oic acid [cytosol] -> ADP [cytosol] + H+ [cytosol] + Pi [cytosol] + 7-Dehydrochenodeoxycholic acid; 7oxo-3alpha-hydroxy-5beta-cholan-24-oic acid [extracellular] | several | - | ABCC3 | -
MAR12161_EXP_4: 7-Dehydrochenodeoxycholic acid ABC bile acid transporter | ATP [cytosol] + H2O [cytosol] + 7-Dehydrochenodeoxycholic acid; 7oxo-3alpha-hydroxy-5beta-cholan-24-oic acid [cytosol] -> ADP [cytosol] + H+ [cytosol] + Pi [cytosol] + 7-Dehydrochenodeoxycholic acid; 7oxo-3alpha-hydroxy-5beta-cholan-24-oic acid [extracellular] | several | - | ABCC4 | -
MAR12164_EXP_1: 7-Dehydrocholic acid ABC bile acid transporter | ATP [cytosol] + H2O [cytosol] + 7-Dehydrocholic acid; 7-Oxodeoxycholic acid; 7oxo-3alpha,12alpha-Dihydroxy-5beta-cholan-24-oic acid [cytosol] -> ADP [cytosol] + H+ [cytosol] + Pi [cytosol] + 7-Dehydrocholic acid; 7-Oxodeoxycholic acid; 7oxo-3alpha,12alpha-Dihydroxy-5beta-cholan-24-oic acid [extracellular] | several | - | ABCC2 | -
MAR12165: 7-Dehydrocholic acid transport via bicarbonate countertransport | HCO3- [cytosol] + 7-Dehydrocholic acid; 7-Oxodeoxycholic acid; 7oxo-3alpha,12alpha-Dihydroxy-5beta-cholan-24-oic acid [extracellular] -> HCO3- [extracellular] + 7-Dehydrocholic acid; 7-Oxodeoxycholic acid; 7oxo-3alpha,12alpha-Dihydroxy-5beta-cholan-24-oic acid [cytosol] | several | - | SLCO1B3 or SLCO1B1 or SLC51A or SLC51B | -
MAR12164_EXP_2: 7-Dehydrocholic acid ABC bile acid transporter | ATP [cytosol] + H2O [cytosol] + 7-Dehydrocholic acid; 7-Oxodeoxycholic acid; 7oxo-3alpha,12alpha-Dihydroxy-5beta-cholan-24-oic acid [cytosol] -> ADP [cytosol] + H+ [cytosol] + Pi [cytosol] + 7-Dehydrocholic acid; 7-Oxodeoxycholic acid; 7oxo-3alpha,12alpha-Dihydroxy-5beta-cholan-24-oic acid [extracellular] | several | - | ABCB11 | -
MAR12166: 7-Dehydrocholic acid transport via sodium cotransport | 2 Na+ [extracellular] + 7-Dehydrocholic acid; 7-Oxodeoxycholic acid; 7oxo-3alpha,12alpha-Dihydroxy-5beta-cholan-24-oic acid [extracellular] -> 2 Na+ [cytosol] + 7-Dehydrocholic acid; 7-Oxodeoxycholic acid; 7oxo-3alpha,12alpha-Dihydroxy-5beta-cholan-24-oic acid [cytosol] | several | - | SLC10A1 or SLC10A2 | -
MAR12164_EXP_3: 7-Dehydrocholic acid ABC bile acid transporter | ATP [cytosol] + H2O [cytosol] + 7-Dehydrocholic acid; 7-Oxodeoxycholic acid; 7oxo-3alpha,12alpha-Dihydroxy-5beta-cholan-24-oic acid [cytosol] -> ADP [cytosol] + H+ [cytosol] + Pi [cytosol] + 7-Dehydrocholic acid; 7-Oxodeoxycholic acid; 7oxo-3alpha,12alpha-Dihydroxy-5beta-cholan-24-oic acid [extracellular] | several | - | ABCC3 | -
MAR12164_EXP_4: 7-Dehydrocholic acid ABC bile acid transporter | ATP [cytosol] + H2O [cytosol] + 7-Dehydrocholic acid; 7-Oxodeoxycholic acid; 7oxo-3alpha,12alpha-Dihydroxy-5beta-cholan-24-oic acid [cytosol] -> ADP [cytosol] + H+ [cytosol] + Pi [cytosol] + 7-Dehydrocholic acid; 7-Oxodeoxycholic acid; 7oxo-3alpha,12alpha-Dihydroxy-5beta-cholan-24-oic acid [extracellular] | several | - | ABCC4 | -
MAR12171_EXP_1: Cholic acid 3-sulfate ABC bile acid transporter | ATP [cytosol] + H2O [cytosol] + Cholic acid 3-sulfate [cytosol] -> ADP [cytosol] + H+ [cytosol] + Pi [cytosol] + Cholic acid 3-sulfate [extracellular] | several | - | ABCC2 | -
MAR12172: Cholic acid 3-sulfate transport via bicarbonate countertransport | HCO3- [cytosol] + Cholic acid 3-sulfate [extracellular] -> HCO3- [extracellular] + Cholic acid 3-sulfate [cytosol] | several | - | SLCO1B3 or SLCO1B1 | -
MAR12171_EXP_2: Cholic acid 3-sulfate ABC bile acid transporter | ATP [cytosol] + H2O [cytosol] + Cholic acid 3-sulfate [cytosol] -> ADP [cytosol] + H+ [cytosol] + Pi [cytosol] + Cholic acid 3-sulfate [extracellular] | several | - | ABCC3 | -
MAR12171_EXP_3: Cholic acid 3-sulfate ABC bile acid transporter | ATP [cytosol] + H2O [cytosol] + Cholic acid 3-sulfate [cytosol] -> ADP [cytosol] + H+ [cytosol] + Pi [cytosol] + Cholic acid 3-sulfate [extracellular] | several | - | ABCG2 | -
MAR12171_EXP_4: Cholic acid 3-sulfate ABC bile acid transporter | ATP [cytosol] + H2O [cytosol] + Cholic acid 3-sulfate [cytosol] -> ADP [cytosol] + H+ [cytosol] + Pi [cytosol] + Cholic acid 3-sulfate [extracellular] | several | - | ABCC4 | -
MAR12184_EXP_1: Coprostanol ABC bile acid transporter | ATP [cytosol] + H2O [cytosol] + Coprostanol [cytosol] -> ADP [cytosol] + H+ [cytosol] + Pi [cytosol] + Coprostanol [extracellular] | several | - | ABCC2 | -
MAR12185: Coprostanol transport via bicarbonate countertransport | HCO3- [cytosol] + Coprostanol [extracellular] -> HCO3- [extracellular] + Coprostanol [cytosol] | several | - | SLCO1B3 or SLCO1B1 or SLC51A or SLC51B | -
MAR12184_EXP_2: Coprostanol ABC bile acid transporter | ATP [cytosol] + H2O [cytosol] + Coprostanol [cytosol] -> ADP [cytosol] + H+ [cytosol] + Pi [cytosol] + Coprostanol [extracellular] | several | - | ABCB11 | -
MAR12186: Coprostanol transport via sodium cotransport | 2 Na+ [extracellular] + Coprostanol [extracellular] -> 2 Na+ [cytosol] + Coprostanol [cytosol] | several | - | SLC10A1 or SLC10A2 | -
MAR12184_EXP_3: Coprostanol ABC bile acid transporter | ATP [cytosol] + H2O [cytosol] + Coprostanol [cytosol] -> ADP [cytosol] + H+ [cytosol] + Pi [cytosol] + Coprostanol [extracellular] | several | - | ABCC3 | -
MAR12184_EXP_4: Coprostanol ABC bile acid transporter | ATP [cytosol] + H2O [cytosol] + Coprostanol [cytosol] -> ADP [cytosol] + H+ [cytosol] + Pi [cytosol] + Coprostanol [extracellular] | several | - | ABCC4 | -
MAR12195_EXP_1: Deoxycholic acid 3-sulfate ABC bile acid transporter | ATP [cytosol] + H2O [cytosol] + Deoxycholic acid 3-sulfate [cytosol] -> ADP [cytosol] + H+ [cytosol] + Pi [cytosol] + Deoxycholic acid 3-sulfate [extracellular] | several | - | ABCC2 | -
MAR12196: Deoxycholic acid 3-sulfate transport via bicarbonate countertransport | HCO3- [cytosol] + Deoxycholic acid 3-sulfate [extracellular] -> HCO3- [extracellular] + Deoxycholic acid 3-sulfate [cytosol] | several | - | SLCO1B3 or SLCO1B1 | -
MAR12195_EXP_2: Deoxycholic acid 3-sulfate ABC bile acid transporter | ATP [cytosol] + H2O [cytosol] + Deoxycholic acid 3-sulfate [cytosol] -> ADP [cytosol] + H+ [cytosol] + Pi [cytosol] + Deoxycholic acid 3-sulfate [extracellular] | several | - | ABCC3 | -
MAR12195_EXP_3: Deoxycholic acid 3-sulfate ABC bile acid transporter | ATP [cytosol] + H2O [cytosol] + Deoxycholic acid 3-sulfate [cytosol] -> ADP [cytosol] + H+ [cytosol] + Pi [cytosol] + Deoxycholic acid 3-sulfate [extracellular] | several | - | ABCG2 | -
MAR12195_EXP_4: Deoxycholic acid 3-sulfate ABC bile acid transporter | ATP [cytosol] + H2O [cytosol] + Deoxycholic acid 3-sulfate [cytosol] -> ADP [cytosol] + H+ [cytosol] + Pi [cytosol] + Deoxycholic acid 3-sulfate [extracellular] | several | - | ABCC4 | -
MAR12234_EXP_1: Glycocholic acid 3-sulfate ABC bile acid transporter | ATP [cytosol] + H2O [cytosol] + Glycocholic acid 3-sulfate [cytosol] -> ADP [cytosol] + H+ [cytosol] + Pi [cytosol] + Glycocholic acid 3-sulfate [extracellular] | several | - | ABCC2 | -
MAR12235: Glycocholic acid 3-sulfate transport via bicarbonate countertransport | HCO3- [cytosol] + Glycocholic acid 3-sulfate [extracellular] -> HCO3- [extracellular] + Glycocholic acid 3-sulfate [cytosol] | several | - | SLCO1B3 or SLCO1B1 | -
MAR12234_EXP_2: Glycocholic acid 3-sulfate ABC bile acid transporter | ATP [cytosol] + H2O [cytosol] + Glycocholic acid 3-sulfate [cytosol] -> ADP [cytosol] + H+ [cytosol] + Pi [cytosol] + Glycocholic acid 3-sulfate [extracellular] | several | - | ABCC3 | -
MAR12234_EXP_3: Glycocholic acid 3-sulfate ABC bile acid transporter | ATP [cytosol] + H2O [cytosol] + Glycocholic acid 3-sulfate [cytosol] -> ADP [cytosol] + H+ [cytosol] + Pi [cytosol] + Glycocholic acid 3-sulfate [extracellular] | several | - | ABCG2 | -
MAR12234_EXP_4: Glycocholic acid 3-sulfate ABC bile acid transporter | ATP [cytosol] + H2O [cytosol] + Glycocholic acid 3-sulfate [cytosol] -> ADP [cytosol] + H+ [cytosol] + Pi [cytosol] + Glycocholic acid 3-sulfate [extracellular] | several | - | ABCC4 | -
MAR12237_EXP_1: Glycochenodeoxycholic acid 3-sulfate ABC bile acid transporter | ATP [cytosol] + H2O [cytosol] + Glycochenodeoxycholic acid 3-sulfate [cytosol] -> ADP [cytosol] + H+ [cytosol] + Pi [cytosol] + Glycochenodeoxycholic acid 3-sulfate [extracellular] | several | - | ABCC2 | -
MAR12238: Glycochenodeoxycholic acid 3-sulfate via bicarbonate countertransport | HCO3- [cytosol] + Glycochenodeoxycholic acid 3-sulfate [extracellular] -> HCO3- [extracellular] + Glycochenodeoxycholic acid 3-sulfate [cytosol] | several | - | SLCO1B3 or SLCO1B1 | -
MAR12237_EXP_2: Glycochenodeoxycholic acid 3-sulfate ABC bile acid transporter | ATP [cytosol] + H2O [cytosol] + Glycochenodeoxycholic acid 3-sulfate [cytosol] -> ADP [cytosol] + H+ [cytosol] + Pi [cytosol] + Glycochenodeoxycholic acid 3-sulfate [extracellular] | several | - | ABCC3 | -
MAR12237_EXP_3: Glycochenodeoxycholic acid 3-sulfate ABC bile acid transporter | ATP [cytosol] + H2O [cytosol] + Glycochenodeoxycholic acid 3-sulfate [cytosol] -> ADP [cytosol] + H+ [cytosol] + Pi [cytosol] + Glycochenodeoxycholic acid 3-sulfate [extracellular] | several | - | ABCG2 | -
MAR12237_EXP_4: Glycochenodeoxycholic acid 3-sulfate ABC bile acid transporter | ATP [cytosol] + H2O [cytosol] + Glycochenodeoxycholic acid 3-sulfate [cytosol] -> ADP [cytosol] + H+ [cytosol] + Pi [cytosol] + Glycochenodeoxycholic acid 3-sulfate [extracellular] | several | - | ABCC4 | -
MAR12240_EXP_1: Glycodeoxycholic acid 3-sulfate ABC bile acid transporter | ATP [cytosol] + H2O [cytosol] + Glycodeoxycholic acid 3-sulfate [cytosol] -> ADP [cytosol] + H+ [cytosol] + Pi [cytosol] + Glycodeoxycholic acid 3-sulfate [extracellular] | several | - | ABCC2 | -
MAR12241: Glycodeoxycholic acid 3-sulfate via bicarbonate countertransport | HCO3- [cytosol] + Glycodeoxycholic acid 3-sulfate [extracellular] -> HCO3- [extracellular] + Glycodeoxycholic acid 3-sulfate [cytosol] | several | - | SLCO1B3 or SLCO1B1 | -
MAR12240_EXP_2: Glycodeoxycholic acid 3-sulfate ABC bile acid transporter | ATP [cytosol] + H2O [cytosol] + Glycodeoxycholic acid 3-sulfate [cytosol] -> ADP [cytosol] + H+ [cytosol] + Pi [cytosol] + Glycodeoxycholic acid 3-sulfate [extracellular] | several | - | ABCC3 | -
MAR12240_EXP_3: Glycodeoxycholic acid 3-sulfate ABC bile acid transporter | ATP [cytosol] + H2O [cytosol] + Glycodeoxycholic acid 3-sulfate [cytosol] -> ADP [cytosol] + H+ [cytosol] + Pi [cytosol] + Glycodeoxycholic acid 3-sulfate [extracellular] | several | - | ABCG2 | -
MAR12240_EXP_4: Glycodeoxycholic acid 3-sulfate ABC bile acid transporter | ATP [cytosol] + H2O [cytosol] + Glycodeoxycholic acid 3-sulfate [cytosol] -> ADP [cytosol] + H+ [cytosol] + Pi [cytosol] + Glycodeoxycholic acid 3-sulfate [extracellular] | several | - | ABCC4 | -
MAR12243_EXP_1: Glycoursodeoxycholic acid 3-sulfate ABC bile acid transporter | ATP [cytosol] + H2O [cytosol] + Glycoursodeoxycholic acid 3-sulfate [cytosol] -> ADP [cytosol] + H+ [cytosol] + Pi [cytosol] + Glycoursodeoxycholic acid 3-sulfate [extracellular] | several | - | ABCC2 | -
MAR12244: Glycoursodeoxycholic acid 3-sulfate via bicarbonate countertransport | HCO3- [cytosol] + Glycoursodeoxycholic acid 3-sulfate [extracellular] -> HCO3- [extracellular] + Glycoursodeoxycholic acid 3-sulfate [cytosol] | several | - | SLCO1B3 or SLCO1B1 | -